Reactions with no subsystem in Ralstonia sp. 5_7_47FAA
Subsystem of AGORA 1.03 Ralstonia sp. 5_7_47FAA, a genome-scale metabolic model of Ralstonia sp. 5_7_47FAA. It holds 19 reactions and 53 genes.

1. ATP synthase (four protons for one ATP)
   ADP [cytosol] + 4 H+ [extracellular space] + phosphate [cytosol] → ATP [cytosol] + H2O [cytosol] + 3 H+ [cytosol]
   Genes: 658664.3.peg.2020 and 658664.3.peg.2021 and 658664.3.peg.2022 and 658664.3.peg.2023 and 658664.3.peg.2024 and 658664.3.peg.2025 and 658664.3.peg.2026 and 658664.3.peg.2027 and 658664.3.peg.2028 and 658664.3.peg.4270

2. cytochrome oxidase bd (ubiquinol-8: 2 protons)
   2 H+ [cytosol] + 0.5 O2 [cytosol] + Ubiquinol-8 [cytosol] → H2O [cytosol] + 2 H+ [extracellular space] + Ubiquinone-8 [cytosol]
   Genes: (658664.3.peg.2 and 658664.3.peg.4966) or (658664.3.peg.2154 and 658664.3.peg.4409 and 658664.3.peg.4410) or 658664.3.peg.3376 or (658664.3.peg.3393 and 658664.3.peg.3394 and 658664.3.peg.3395 and 658664.3.peg.3396) or (658664.3.peg.4420 and 658664.3.peg.4421 and 658664.3.peg.4422 and 658664.3.peg.4423) or (658664.3.peg.975 and 658664.3.peg.976)

3. formate dehydrogenase (quinone-8: 2 protons), EC 1.2.2.1
   Formate [cytosol] + 3 H+ [cytosol] + Ubiquinone-8 [cytosol] → CO2 [cytosol] + 2 H+ [extracellular space] + Ubiquinol-8 [cytosol]
   Genes: 658664.3.peg.3023

4. FMNH2-dependent monooxygenase, EC 1.14.14.5
   Reduced FMN + Isethionic acid + O2 → FMN + glycolaldehyde + H2O + H+ + Sulfite  (cytosol)
   Genes: 658664.3.peg.3669 or 658664.3.peg.4259

5. FMNH2-dependent monooxygenase (methanesulfonate), EC 1.14.14.34, 1.14.14.5, 1.14.14.
   Reduced FMN + methanesulfonate + O2 → formaldehyde + FMN + H2O + H+ + Sulfite  (cytosol)
   Genes: 658664.3.peg.3669 or 658664.3.peg.4259

6. FMNH2-dependent monooxygenase (ethanesulfonate)
   ethanesulfonate + Reduced FMN + O2 → acetaldehyde + FMN + H2O + H+ + Sulfite  (cytosol)
   Genes: 658664.3.peg.3669 or 658664.3.peg.4259

7. FMNH2-dependent monooxygenase (butanesulfonate), EC 1.14.14.5
   butanesulfonate + Reduced FMN + O2 → Butanal + FMN + H2O + H+ + Sulfite  (cytosol)
   Genes: 658664.3.peg.3669 or 658664.3.peg.4259

8. FMN-dependent monooxygenase (hexanesulfonate)
   Reduced FMN + hexanesulfonate + O2 → FMN + H2O + H+ + hexanal + Sulfite  (cytosol)
   Genes: 658664.3.peg.3669 or 658664.3.peg.4259

9. FMNH2-dependent monooxygenase (sulfoacetate)
   Reduced FMN + O2 + sulfoacetate → FMN + glyoxylate + H2O + H+ + Sulfite  (cytosol)
   Genes: 658664.3.peg.3669 or 658664.3.peg.4259

10. ferredoxin oxidoreductase
   Reduced ferredoxin + NADP+ ⇌ Oxidized ferredoxin + H+ + NADPH  (cytosol)
   Genes: 658664.3.peg.3704

11. hydrogenase (ubiquinone-8: 2 protons)
   Hydrogen [cytosol] + 2 H+ [cytosol] + Ubiquinone-8 [cytosol] → 2 H+ [extracellular space] + Ubiquinol-8 [cytosol]
   Genes: 658664.3.peg.2155 and 658664.3.peg.2156 and 658664.3.peg.975

12. NADH dehydrogenase (ubiquinone-8 )
   H+ + NADH + Ubiquinone-8 → NAD+ + Ubiquinol-8  (cytosol)
   Genes: 658664.3.peg.3161 or 658664.3.peg.4765 or 658664.3.peg.703

13. NADH dehydrogenase (ubiquinone-8 & 3.5 protons), EC 1.6.5.3
   4.5 H+ [cytosol] + NADH [cytosol] + Ubiquinone-8 [cytosol] → 3.5 H+ [extracellular space] + NAD+ [cytosol] + Ubiquinol-8 [cytosol]
   Genes: 658664.3.peg.3310 and 658664.3.peg.3311 and 658664.3.peg.3312 and 658664.3.peg.3313 and 658664.3.peg.3314 and 658664.3.peg.3315 and 658664.3.peg.3316 and 658664.3.peg.3317 and 658664.3.peg.3318 and 658664.3.peg.3319 and 658664.3.peg.3320 and 658664.3.peg.3321 and 658664.3.peg.3322 and 658664.3.peg.3323

14. NADH dehydrogenase (demethylmenaquinone-8 & 0 protons)
   2-Demethylmenaquinone 8 + H+ + NADH → 2-Demethylmenaquinol 8 + NAD+  (cytosol)
   Genes: 658664.3.peg.3161 or 658664.3.peg.4765 or 658664.3.peg.703

15. nitrite Reductase (NADH), EC 1.7.1.15, 1.7.1.4
   5 H+ + 3 NADH + Nitrite → 2 H2O + 3 NAD+ + Ammonium  (cytosol)
   Genes: 658664.3.peg.966 and 658664.3.peg.967 and 658664.3.peg.968 and 658664.3.peg.969

16. Nitrite reductase (NADP), EC 1.7.1.4
   5 H+ + 3 NADPH + Nitrite → 2 H2O + 3 NADP+ + Ammonium  (cytosol)
   Genes: 658664.3.peg.967 and 658664.3.peg.968 and 658664.3.peg.969

17. biomass525
   0.0078094 acyl carrier protein + 0.092476 Peptidoglycan polymer (n subunits) + 0.50006 L-alanine + 0.0078094 S-Adenosyl-L-methionine + 0.28827 L-argininium(1+) + 0.23468 L-asparagine + 0.23468 L-aspartate(1-) + 40.1701 ATP + 0.0078094 calcium(2+) + 0.0078094 Chloride + 0.0078094 CoA + 0.0078094 Co2+ + 0.12988 CTP + 0.0078094 Cu2+ + 0.08898 L-cysteine + 0.011747 dATP + 0.011747 dCTP + 0.011747 dGTP + DNA replication + 0.011747 dTTP + 0.0078094 FAD + 0.0078094 Fe2+ + 0.0078094 Fe3+ + 0.25601 L-glutamine + 0.25601 L-glutamate(1-) + 0.5958 Glycine + 0.2091 GTP + 34.7965 H2O + 0.092623 L-histidine + 0.28255 L-isoleucine + 0.0078094 potassium + 0.43866 L-leucine + 0.33355 L-lysinium(1+) + 0.14934 L-methionine + 0.0078094 magnesium + 0.0078094 Mn2+ + 0.0078094 NAD+ + 0.0078094 NADP+ + 0.18056 L-phenylalanine + 0.21543 L-proline + Protein biosynthesis + 0.0078094 Pyridoxal 5-phosphate + 0.0078094 Riboflavin + RNA transcription + 0.2097 L-serine + 0.0078094 sulfate + 0.24665 L-threonine + 0.055157 L-tryptophan + 0.13425 L-tyrosine + 0.092476 Undecaprenyl diphosphate + 0.14027 UTP + 0.4116 L-valine + 0.0078094 Zinc → 0.092476 Peptidoglycan polymer (n-1 subunits) + 40 ADP + 0.0078094 apoprotein + Produced biomass + 40 H+ + 39.9922 phosphate + 0.6024 Diphosphate  (cytosol)

18. cytochrome oxidase bd (menaquinol-8: 2 protons)
   2 H+ [cytosol] + Menaquinol 8 [cytosol] + 0.5 O2 [cytosol] → H2O [cytosol] + 2 H+ [extracellular space] + Menaquinone 8 [cytosol]
   Genes: (658664.3.peg.2 and 658664.3.peg.4966) or 658664.3.peg.2154 or 658664.3.peg.3376 or (658664.3.peg.3393 and 658664.3.peg.3394 and 658664.3.peg.3395 and 658664.3.peg.3396) or (658664.3.peg.4409 and 658664.3.peg.4410) or (658664.3.peg.4420 and 658664.3.peg.4421 and 658664.3.peg.4422 and 658664.3.peg.4423) or (658664.3.peg.975 and 658664.3.peg.976)

19. NADH dehydrogenase (menaquinone-8 & 0 protons)
   H+ + Menaquinone 8 + NADH → Menaquinol 8 + NAD+  (cytosol)
   Genes: 658664.3.peg.3161 or 658664.3.peg.4765 or 658664.3.peg.703

Genes: 658664.3.peg.2020, 658664.3.peg.2021, 658664.3.peg.2022, 658664.3.peg.2023, 658664.3.peg.2024, 658664.3.peg.2025, 658664.3.peg.2026, 658664.3.peg.2027, 658664.3.peg.2028, 658664.3.peg.4270, 658664.3.peg.2, 658664.3.peg.4966, 658664.3.peg.2154, 658664.3.peg.4409, 658664.3.peg.4410, 658664.3.peg.3376, 658664.3.peg.3393, 658664.3.peg.3394, 658664.3.peg.3395, 658664.3.peg.3396, 658664.3.peg.4420, 658664.3.peg.4421, 658664.3.peg.4422, 658664.3.peg.4423, 658664.3.peg.975, 658664.3.peg.976, 658664.3.peg.3023, 658664.3.peg.3669, 658664.3.peg.4259, 658664.3.peg.3704, 658664.3.peg.2155, 658664.3.peg.2156, 658664.3.peg.3161, 658664.3.peg.4765, 658664.3.peg.703, 658664.3.peg.3310, 658664.3.peg.3311, 658664.3.peg.3312, 658664.3.peg.3313, 658664.3.peg.3314, 658664.3.peg.3315, 658664.3.peg.3316, 658664.3.peg.3317, 658664.3.peg.3318, 658664.3.peg.3319, 658664.3.peg.3320, 658664.3.peg.3321, 658664.3.peg.3322, 658664.3.peg.3323, 658664.3.peg.966, 658664.3.peg.967, 658664.3.peg.968, 658664.3.peg.969